glucose and glucose-1-phosphate degradation in an organism or community that the file does not name
Subsystem of GCA_014931415.1 (dienerlab/2026_strain_course), a genome-scale metabolic model of an organism or community that the file does not name. It holds 49 reactions and 3 genes.

1. D-Glucose-1-phosphate phosphohydrolase, EC 3.1.3.10
   H2O + Glucose-1-phosphate => Phosphate + D-Glucose  (cytosol)
   Genes: CP063121_1_227

2. ATP:D-glucose 6-phosphotransferase, EC 2.7.1.1, 2.7.1.2
   D-Glucose + ATP => H+ + ADP + D-glucose-6-phosphate  (cytosol)

3. alpha-D-Glucose 1-phosphate 1,6-phosphomutase, EC 5.4.2.2
   Glucose-1-phosphate <=> D-glucose-6-phosphate  (cytosol)
   Genes: CP063121_1_776

4. ITP:D-glucose 6-phosphotransferase, EC 2.7.1.1, 2.7.1.2
   D-Glucose + ITP => H+ + D-glucose-6-phosphate + IDP  (cytosol)

5. dATP:D-glucose 6-phosphotransferase, EC 2.7.1.1, 2.7.1.2
   D-Glucose + dATP => H+ + D-glucose-6-phosphate + dADP  (cytosol)

6. ATP:D-fructose 6-phosphotransferase, EC 2.7.1.4
   ATP + D-Fructose => H+ + ADP + D-fructose-6-phosphate  (cytosol)
   Genes: CP063121_1_1557

7. ITP:D-fructose 6-phosphotransferase, EC 2.7.1.1, 2.7.1.2
   ITP + D-Fructose => H+ + IDP + D-fructose-6-phosphate  (cytosol)

8. D-Ribose 1,5-phosphomutase, EC 5.4.2.2
   Ribose 1-phosphate <=> ribose-5-phosphate  (cytosol)
   Genes: CP063121_1_776

9. dATP:D-fructose 6-phosphotransferase, EC 2.7.1.1, 2.7.1.2
   D-Fructose + dATP => H+ + D-fructose-6-phosphate + dADP  (cytosol)

10. ATP:D-mannose 6-phosphotransferase, EC 2.7.1.7
   ATP + D-Mannose => H+ + ADP + D-mannose-6-phosphate  (cytosol)

11. ITP:D-mannose 6-phosphotransferase, EC 2.7.1.1, 2.7.1.2
   ITP + D-Mannose => H+ + IDP + D-mannose-6-phosphate  (cytosol)

12. dATP:D-mannose 6-phosphotransferase, EC 2.7.1.1, 2.7.1.2
   dATP + D-Mannose => H+ + D-mannose-6-phosphate + dADP  (cytosol)

13. ATP:D-glucosamine 6-phosphotransferase, EC 2.7.1.1, 2.7.1.2
   ATP + GLUM => H+ + ADP + D-Glucosamine phosphate  (cytosol)

14. ITP:D-glucosamine 6-phosphotransferase, EC 2.7.1.1, 2.7.1.2
   ITP + GLUM => H+ + IDP + D-Glucosamine phosphate  (cytosol)

15. dATP:D-glucosamine 6-phosphotransferase, EC 2.7.1.1, 2.7.1.2
   dATP + GLUM => H+ + D-Glucosamine phosphate + dADP  (cytosol)

16. ATP:D-hexose 6-phosphotransferase, EC 2.7.1.1, 2.7.1.2
   ATP + D-Hexose => ADP + D-Hexose 6-phosphate  (cytosol)

17. ITP:D-hexose 6-phosphotransferase, EC 2.7.1.1, 2.7.1.2
   ITP + D-Hexose => IDP + D-Hexose 6-phosphate  (cytosol)

18. dATP:D-hexose 6-phosphotransferase, EC 2.7.1.1, 2.7.1.2
   dATP + D-Hexose => dADP + D-Hexose 6-phosphate  (cytosol)

19. ATP:D-hexose 6-phosphotransferase, EC 2.7.1.1, 2.7.1.2
   ATP + Sorbitol => H+ + ADP + Sorbitol 6-phosphate  (cytosol)

20. ITP:D-hexose 6-phosphotransferase, EC 2.7.1.1, 2.7.1.2
   ITP + Sorbitol => H+ + IDP + Sorbitol 6-phosphate  (cytosol)

21. dATP:D-hexose 6-phosphotransferase, EC 2.7.1.1, 2.7.1.2
   dATP + Sorbitol => H+ + dADP + Sorbitol 6-phosphate  (cytosol)

22. alpha-D-Hexose 1-phosphate 1,6-phosphomutase, EC 5.4.2.2
   alpha-D-Hexose 1-phosphate <=> alpha-D-Hexose 6-phosphate  (cytosol)
   Genes: CP063121_1_776

23. N-acetyl-D-galactosamine 1-phosphatase (periplasm), EC 3.1.3.10
   H2O + N-Acetyl-D-galactosamine 1-phosphate => Phosphate + H+ + N-Acetyl-D-chondrosamine  (cytosol)
   Genes: CP063121_1_227

24. N-acetyl-D-glucosamine 1-phosphatase (periplasm), EC 3.1.3.10
   H2O + N-Acetyl-D-glucosamine1-phosphate => Phosphate + N-Acetyl-D-glucosamine  (cytosol)
   Genes: CP063121_1_227

25. D-galactose 1-phosphatase, EC 3.1.3.10
   H2O + D-Galactose 1-phosphate => Phosphate + Galactose  (cytosol)
   Genes: CP063121_1_227

26. alpha-D-glucose 1,6-phosphomutase, EC 5.4.2.2
   Glucose-1-phosphate <=> beta-D-Glucose 6-phosphate  (cytosol)
   Genes: CP063121_1_776

27. D-Glucose-1-phosphate phosphohydrolase, EC 3.1.3.10
   H2O + Glucose-1-phosphate => Phosphate + beta-D-Glucose  (cytosol)
   Genes: CP063121_1_227

28. ATP:beta-D-glucose 6-phosphotransferase, EC 2.7.1.1, 2.7.1.2
   ATP + beta-D-Glucose => H+ + ADP + beta-D-Glucose 6-phosphate  (cytosol)

29. ITP:D-glucose 6-phosphotransferase, EC 2.7.1.1, 2.7.1.2
   ITP + beta-D-Glucose => H+ + IDP + beta-D-Glucose 6-phosphate  (cytosol)

30. dATP:D-glucose 6-phosphotransferase, EC 2.7.1.1, 2.7.1.2
   dATP + beta-D-Glucose => H+ + dADP + beta-D-Glucose 6-phosphate  (cytosol)

31. ATP:D-fructose 6-phosphotransferase, EC 2.7.1.4
   ATP + D-Fructose => H+ + ADP + 6-O-phosphonato-beta-D-fructofuranose  (cytosol)
   Genes: CP063121_1_1557

32. ITP:D-fructose 6-phosphotransferase, EC 2.7.1.1, 2.7.1.2
   ITP + D-Fructose => H+ + IDP + 6-O-phosphonato-beta-D-fructofuranose  (cytosol)

33. alpha-D-glucose-1-phosphate phosphohydrolase, EC 3.1.3.10
   H2O + Glucose-1-phosphate => Phosphate + ALPHA-D-GLUCOSE  (cytosol)
   Genes: CP063121_1_227

34. ITP:D-glucose 6-phosphotransferase, EC 2.7.1.1, 2.7.1.2
   ITP + ALPHA-D-GLUCOSE => H+ + IDP + 6-O-phosphonato-alpha-D-glucopyranose  (cytosol)

35. dATP:D-glucose 6-phosphotransferase, EC 2.7.1.1, 2.7.1.2
   dATP + ALPHA-D-GLUCOSE => H+ + dADP + 6-O-phosphonato-alpha-D-glucopyranose  (cytosol)

36. ATP:alpha-D-glucose 6-phosphotransferase, EC 2.7.1.1, 2.7.1.2
   ATP + ALPHA-D-GLUCOSE => H+ + ADP + 6-O-phosphonato-alpha-D-glucopyranose  (cytosol)

37. D-Ribose 1,5-phosphomutase, EC 5.4.2.2
   Ribose 1-phosphate <=> alpha-D-Ribose 5-phosphate  (cytosol)
   Genes: CP063121_1_776

38. dATP:D-fructose 6-phosphotransferase, EC 2.7.1.1, 2.7.1.2
   D-Fructose + dATP => H+ + dADP + 6-O-phosphonato-beta-D-fructofuranose  (cytosol)

39. ATP:D-mannose 6-phosphotransferase, EC 2.7.1.1, 2.7.1.2
   ATP + ALPHA-D-MANNOSE => H+ + ADP + D-mannose-6-phosphate  (cytosol)

40. ATP:D-mannose 6-phosphotransferase, EC 2.7.1.1, 2.7.1.2
   ATP + beta-D-Mannose => H+ + ADP + D-mannose-6-phosphate  (cytosol)

41. ITP:D-mannose 6-phosphotransferase, EC 2.7.1.1, 2.7.1.2
   ITP + ALPHA-D-MANNOSE => H+ + IDP + D-mannose-6-phosphate  (cytosol)

42. ITP:D-mannose 6-phosphotransferase, EC 2.7.1.1, 2.7.1.2
   ITP + beta-D-Mannose => H+ + IDP + D-mannose-6-phosphate  (cytosol)

43. dATP:D-mannose 6-phosphotransferase, EC 2.7.1.1, 2.7.1.2
   dATP + ALPHA-D-MANNOSE => H+ + D-mannose-6-phosphate + dADP  (cytosol)

44. dATP:D-mannose 6-phosphotransferase, EC 2.7.1.1, 2.7.1.2
   dATP + beta-D-Mannose => H+ + D-mannose-6-phosphate + dADP  (cytosol)

45. ATP:D-glucosamine 6-phosphotransferase, EC 2.7.1.1, 2.7.1.2
   ATP + beta-D-Glucosamine => H+ + ADP + D-Glucosamine phosphate  (cytosol)

46. ITP:D-glucosamine 6-phosphotransferase, EC 2.7.1.1, 2.7.1.2
   ITP + beta-D-Glucosamine => H+ + IDP + D-Glucosamine phosphate  (cytosol)

47. dATP:D-glucosamine 6-phosphotransferase, EC 2.7.1.1, 2.7.1.2
   dATP + beta-D-Glucosamine => H+ + D-Glucosamine phosphate + dADP  (cytosol)

48. ATP:D-fructose 6-phosphotransferase, EC 2.7.1.4
   ATP + FRUCTOSE => H+ + ADP + 6-O-phosphonato-beta-D-fructofuranose  (cytosol)
   Genes: CP063121_1_1557

49. alpha-D-glucose-1-phosphate phosphohydrolase, EC 3.1.3.10
   H2O + Glucose-1-phosphate => Phosphate + (2R,3S,4R,5R)-2,3,4,5,6-pentahydroxyhexanal  (cytosol)
   Genes: CP063121_1_227

Genes: CP063121_1_227, CP063121_1_1557, CP063121_1_776